Citrate cycle (TCA cycle) in Myxococcus stipitatus (strain DSM 14675 / JCM 12634 / Mx s8)
Subsystem of Path2Models BMID000000142476, a genome-scale metabolic model of Myxococcus stipitatus (strain DSM 14675 / JCM 12634 / Mx s8). It holds 26 reactions and 31 genes.
The model assigns no subsystems; reactions are grouped by the KEGG pathway of their KEGG reaction, so a group may be only a fragment of its pathway. Arrows are two-way because the pipeline did not curate directions.

1. oxalosuccinate carboxy-lyase (2-oxoglutarate-forming), EC 1.1.1.41, 1.1.1.42, 4.1.1.-
   H(+) + oxalatosuccinate(3-) <=> CO(2) + 2-oxoglutarate  (intracellular)
   Genes: MYSTI_04436 or MYSTI_06958

2. R00621, EC 1.2.4.2
   2 H(+) + 2-oxoglutarate + Thiamine diphosphate <=> CO(2) + 3-Carboxy-1-hydroxypropyl-ThPP  (intracellular)
   Genes: MYSTI_06662 or MYSTI_00274 or MYSTI_03731 or MYSTI_06663

3. R03316, EC 1.2.4.2
   [Dihydrolipoyllysine-residue succinyltransferase] S-succinyldihydrolipoyllysine + Thiamine diphosphate <=> 3-Carboxy-1-hydroxypropyl-ThPP + Enzyme N6-(lipoyl)lysine  (intracellular)
   Genes: MYSTI_06662 or MYSTI_00274 or MYSTI_03731 or MYSTI_06663

4. R03270, EC 1.2.4.1
   H(+) + [Dihydrolipoyllysine-residue acetyltransferase] S-acetyldihydrolipoyllysine + Thiamine diphosphate <=> 2-Hydroxyethyl-ThPP + Enzyme N6-(lipoyl)lysine  (intracellular)
   Genes: MYSTI_03067 or MYSTI_03068 or MYSTI_04328 or MYSTI_04329 or MYSTI_00274 or MYSTI_03069 or MYSTI_03731 or MYSTI_03733

5. pyruvate:thiamin diphosphate acetaldehydetransferase (decarboxylating), EC 1.2.4.1, 2.2.1.6, 4.1.1.1
   H(+) + H(+) + pyruvate + Thiamine diphosphate <=> CO(2) + 2-Hydroxyethyl-ThPP  (intracellular)
   Genes: MYSTI_03067 or MYSTI_03068 or MYSTI_04328 or MYSTI_04329 or MYSTI_03323 or MYSTI_00274 or MYSTI_03069 or MYSTI_03731 or MYSTI_03733

6. GTP:oxaloacetate carboxy-lyase (adding GTP;phosphoenolpyruvate-forming), EC 4.1.1.32
   H(+) + oxaloacetate + GTP <=> CO(2) + GDP(2-) + phosphoenolpyruvate  (intracellular)
   Genes: MYSTI_01286 or MYSTI_05026

7. ITP:oxaloacetate carboxy-lyase (adding ITP; phosphoenolpyruvate-forming), EC 4.1.1.32, 4.1.1.49
   H(+) + CO(2) + phosphoenolpyruvate + IDP <=> ITP(3-) + oxaloacetate  (intracellular)
   Genes: MYSTI_01286 or MYSTI_05026

8. Succinate:CoA ligase (IDP-forming), EC 6.2.1.4
   H(+) + phosphate + IDP + succinyl-CoA(5-) <=> CoA + succinate(2-) + ITP(3-)  (intracellular)
   Genes: MYSTI_04431 or MYSTI_04432

9. Succinate:CoA ligase (ADP-forming), EC 6.2.1.4, 6.2.1.5
   ADP + phosphate + succinyl-CoA(5-) <=> CoA + succinate(2-) + ATP  (intracellular)
   Genes: MYSTI_04431 or MYSTI_04432

10. Succinate:CoA ligase (GDP-forming), EC 6.2.1.4
   H(+) + CoA + succinate(2-) + GTP <=> GDP(2-) + phosphate + succinyl-CoA(5-)  (intracellular)
   Genes: MYSTI_04431 or MYSTI_04432

11. succinyl-CoA:enzyme N6-(dihydrolipoyl)lysine S-succinyltransferase, EC 2.3.1.61
   dihydrolipoylprotein + succinyl-CoA(5-) <=> CoA + [Dihydrolipoyllysine-residue succinyltransferase] S-succinyldihydrolipoyllysine  (intracellular)
   Genes: MYSTI_06663 or MYSTI_00274 or MYSTI_03731 or MYSTI_06662

12. 2-oxoglutarate:ferredoxin oxidoreductase (decarboxylating), EC 1.2.7.3
   2 H(+) + CO(2) + 2 reduced ferredoxin + succinyl-CoA(5-) <=> CoA + 2 oxidized ferredoxin + 2-oxoglutarate  (intracellular)
   Genes: MYSTI_00274 or MYSTI_03731 or MYSTI_06662 or MYSTI_06663

13. Isocitrate:NAD+ oxidoreductase (decarboxylating), EC 1.1.1.286, 1.1.1.41
   NAD(+) + isocitrate(3-) <=> NADH(2-) + CO(2) + 2-oxoglutarate  (intracellular)
   Genes: MYSTI_06958 or MYSTI_04436

14. pyruvate:ferredoxin 2-oxidoreductase (CoA-acetylating), EC 1.2.7.-, 1.2.7.1
   H(+) + CO(2) + reduced ferredoxin + acetyl-CoA(4-) <=> CoA + oxidized ferredoxin + pyruvate  (intracellular)
   Genes: MYSTI_00274 or MYSTI_03067 or MYSTI_03068 or MYSTI_03069 or MYSTI_03731 or MYSTI_03733 or MYSTI_04328 or MYSTI_04329

15. Pyruvate:carbon-dioxide ligase (ADP-forming), EC 6.4.1.1
   pyruvate + ATP + bicarbonate <=> H(+) + oxaloacetate + ADP + phosphate  (intracellular)
   Genes: MYSTI_04047

16. acetyl-CoA:oxaloacetate C-acetyltransferase (thioester-hydrolysing), EC 2.3.3.1, 2.3.3.3, 4.1.3.7
   H2O + acetyl-CoA(4-) + oxaloacetate <=> H(+) + CoA + citrate  (intracellular)
   Genes: MYSTI_00437 or MYSTI_04455 or MYSTI_02520 or MYSTI_04299

17. citrate hydro-lyase (cis-aconitate-forming), EC 4.2.1.3, 4.2.1.4
   H2O + cis-aconitate(3-) <=> citrate  (intracellular)
   Genes: MYSTI_01383

18. acetyl-CoA:oxaloacetate C-acetyltransferase [(pro-S)-carboxymethyl-forming, ADP-phosphorylating], EC 2.3.3.8, 4.1.3.6
   CoA + citrate + ATP <=> acetyl-CoA(4-) + oxaloacetate + ADP + phosphate  (intracellular)
   Genes: MYSTI_00437 or MYSTI_04455 or MYSTI_02520 or MYSTI_04299

19. acetyl-CoA:enzyme N6-(dihydrolipoyl)lysine S-acetyltransferase, EC 2.3.1.12
   dihydrolipoylprotein + acetyl-CoA(4-) <=> CoA + [Dihydrolipoyllysine-residue acetyltransferase] S-acetyldihydrolipoyllysine  (intracellular)
   Genes: MYSTI_03069 or MYSTI_03733 or MYSTI_00274 or MYSTI_03067 or MYSTI_03068 or MYSTI_03731 or MYSTI_04328 or MYSTI_04329

20. (S)-malate:NAD+ oxidoreductase, EC 1.1.1.299, 1.1.1.37, 1.1.1.38
   H(+) + NADH(2-) + oxaloacetate <=> NAD(+) + (S)-malate  (intracellular)
   Genes: MYSTI_04435

21. (S)-malate hydro-lyase (fumarate-forming), EC 4.2.1.2
   H2O + fumarate(2-) <=> (S)-malate  (intracellular)
   Genes: MYSTI_03662 or MYSTI_07035

22. enzyme N6-(dihydrolipoyl)lysine:NAD+ oxidoreductase, EC 1.8.1.4
   H(+) + NADH(2-) + Enzyme N6-(lipoyl)lysine <=> dihydrolipoylprotein + NAD(+)  (intracellular)
   Genes: MYSTI_00274 or MYSTI_03731 or MYSTI_06662 or MYSTI_06663 or MYSTI_05019 or MYSTI_05020 or MYSTI_03067 or MYSTI_03068 or MYSTI_03069 or MYSTI_03733 or MYSTI_04328 or MYSTI_04329

23. ATP:oxaloacetate carboxy-lyase (transphosphorylating;phosphoenolpyruvate-forming), EC 4.1.1.49
   CO(2) + ADP + phosphoenolpyruvate <=> ATP + oxaloacetate  (intracellular)
   Genes: MYSTI_01286 or MYSTI_05026

24. Succinate:ubiquinone oxidoreductase, EC 1.3.5.1
   succinate(2-) + Ubiquinone <=> Ubiquinol + fumarate(2-)  (intracellular)
   Genes: MYSTI_01114 or MYSTI_04433 or MYSTI_04434

25. Isocitrate:NADP+ oxidoreductase, EC 1.1.1.42
   H(+) + oxalatosuccinate(3-) + NADPH <=> NADP(+) + isocitrate(3-)  (intracellular)
   Genes: MYSTI_04436 or MYSTI_06958

26. isocitrate hydro-lyase (cis-aconitate-forming), EC 4.2.1.3
   H2O + cis-aconitate(3-) <=> isocitrate(3-)  (intracellular)
   Genes: MYSTI_01383